Glyoxylate Metabolism in an organism or community that the file does not name
Subsystem of CP063780 (sDiegoMart/coralme), a genome-scale metabolic model of an organism or community that the file does not name. It holds 4 reactions and 4 genes.
The model file names no subsystems; reactions are grouped by the subsystem or pathway that their identifiers have in BiGG, VMH, KEGG or MetaCyc, so a group may be only a fragment of its pathway.

- ATP + (R)-Glycerate -> ADP + H+ + 3-Phospho-D-glycerate in the cytosol. Glycerate kinase (EC 2.7.1.31), encoded by G_PA14_50760 [IH404_14605]. Rhea 23516, 23517; KEGG R01514; MetaNetX MNXR100328.
- H+ + NADH + Glyoxylate -> NAD+ + Glycolate in the cytosol. Glycolate dehydrogenase (NAD) (EC 1.1.1.26, 1.1.1.29, 1.1.1.79), encoded by G_PA14_61210 [IH404_05945]. Rhea 18229, 18230; KEGG R00717; MetaNetX MNXR100331.
- H+ + NADPH + Glyoxylate -> NADP+ + Glycolate in the cytosol. Glycolate dehydrogenase (NADP) (EC 1.1.1.79, 1.1.1.81), encoded by G_PA14_45030 [IH404_10100]. Rhea 10992, 10993; KEGG R00465; MetaNetX MNXR100332.
- H+ + 2 Glyoxylate -> CO2 + 2-Hydroxy-3-oxopropanoate in the cytosol. Glyoxalate carboligase (EC 4.1.1.47), encoded by G_PA14_45000 [IH404_10115]. Rhea 10136, 10137; KEGG R00013; MetaNetX MNXR100303.

Genes: G_PA14_50760, G_PA14_61210, G_PA14_45030, G_PA14_45000